One subsystem of filtered-Reactions.tbl (DriesClose/Validation-PaRMMoSaHN), a genome-scale metabolic model of an organism or community that the file does not name: 5 reactions and 1 gene.

1. acyl-CoA oxidase (octadecanoyl-CoA), peroxisomal, EC 1.3.3.6
   H+ + O2 + strcoa => H2O2 + (2E)-Octadecenoyl-CoA  (cytosol)
   Genes: EGBHEG_25185

2. acyl-CoA oxidase (hexadecanoyl-CoA), peroxisomal, EC 1.3.3.6
   O2 + Palmitoyl-CoA => H2O2 + (2E)-Hexadecenoyl-CoA  (cytosol)
   Genes: EGBHEG_25185

3. acyl-CoA oxidase, EC 1.3.3.6
   O2 + Myristoyl-CoA => H2O2 + (2E)-Tetradecenoyl-CoA  (cytosol)
   Genes: EGBHEG_25185

4. acyl-CoA oxidase (dodecanoyl-CoA), peroxisomal, EC 1.3.3.6
   O2 + Lauroyl-CoA => H2O2 + (2E)-Dodecenoyl-CoA  (cytosol)
   Genes: EGBHEG_25185

5. acyl-CoA oxidase (decanoyl-CoA), peroxisomal, EC 1.3.3.6
   O2 + Decanoyl-CoA => H2O2 + (2E)-Decenoyl-CoA  (cytosol)
   Genes: EGBHEG_25185

Subsystem: fatty acid beta-oxidation V (unsaturated, odd number, di-isomerase-dependent)